One subsystem of yeast801 (daiki-ida/FastKnock), a genome-scale metabolic model of Saccharomyces cerevisiae S288C: 30 reactions and 25 genes.

1. 1-pyrroline-5-carboxylate dehydrogenase, EC 1.2.1.88
   1-pyrroline-5-carboxylate + 2 H2O + NAD ⇌ H+ + L-glutamate + NADH  (mitochondrion)
   Genes: PUT2
   Evidence: PMID 387737

2. aspartate transaminase, EC 2.6.1.1
   L-glutamate + oxaloacetate → 2-oxoglutarate + L-aspartate  (mitochondrion)
   Genes: AAT1
   Evidence: PMID 1482685
   KEGG R00355

3. L-alanine transaminase, EC 2.6.1.2
   2-oxoglutarate + L-alanine ⇌ L-glutamate + pyruvate  (mitochondrion)
   Genes: ALT1
   KEGG R00258

4. L-erythro-4-hydroxyglutamate:2-oxoglutarate aminotransferase, EC 2.6.1.1
   2-oxoglutarate + erythro-4-hydroxy-L-glutamic acid → 4-hydroxy-2-oxoglutarate + L-glutamate  (mitochondrion)
   Genes: AAT1

5. adenylosuccinate lyase (AICAR), EC 4.3.2.2
   5'-phosphoribosyl-4-(N-succinocarboxamide)-5-aminoimidazole → AICAR + fumarate  (cytoplasm)
   Genes: ADE13
   KEGG R04559

6. adenylosuccinate lyase, EC 4.3.2.2
   adenylo-succinate ⇌ AMP + fumarate  (cytoplasm)
   Genes: ADE13
   KEGG R01083

7. argininosuccinate lyase, EC 4.3.2.1
   (N(omega)-L-arginino)succinic acid ⇌ fumarate + L-arginine  (cytoplasm)
   Genes: ARG4
   KEGG R01086

8. alanine glyoxylate aminotransferase, EC 2.6.1.44
   glyoxylate + L-alanine → L-glycine + pyruvate  (cytoplasm)
   Genes: AGX1
   KEGG R00369

9. L-1-pyrroline-3-hydroxy-5-carboxylate dehydrogenase, EC 1.2.1.88
   1-pyrroline-3-hydroxy-5-carboxylic acid + 2 H2O + NAD ⇌ erythro-4-hydroxy-L-glutamic acid + H+ + NADH  (mitochondrion)
   Genes: PUT2
   KEGG R04444

10. L-4-hydroxyglutamate semialdehyde dehydrogenase, EC 1.2.1.88
   H2O + L-4-hydroxyglutamic semialdehyde + NAD ⇌ erythro-4-hydroxy-L-glutamic acid + 2 H+ + NADH  (mitochondrion)
   Genes: PUT2
   KEGG R05051

11. 4-aminobutyrate transaminase, EC 2.6.1.19
   2-oxoglutarate + gamma-aminobutyrate → L-glutamate + succinic semialdehyde  (cytoplasm)
   Genes: UGA1
   Evidence: PMID 10590462
   KEGG R01648

12. aspartate transaminase, EC 2.6.1.1
   2-oxoglutarate + L-aspartate ⇌ L-glutamate + oxaloacetate  (cytoplasm)
   Genes: AAT2
   Evidence: PMID 1859361
   KEGG R00355

13. glutamate decarboxylase, EC 4.1.1.15
   H+ + L-glutamate → CO2 + gamma-aminobutyrate  (cytoplasm)
   Genes: GAD1
   Evidence: PMID 11031268
   KEGG R00261

14. glutamate dehydrogenase (NAD), EC 1.4.1.2
   H2O + L-glutamate + NAD → 2-oxoglutarate + ammonium + H+ + NADH  (cytoplasm)
   Genes: GDH2
   Evidence: PMID 14554197

15. glutamate dehydrogenase (NADP), EC 1.4.1.4
   2-oxoglutarate + ammonium + H+ + NADPH → H2O + L-glutamate + NADP(+)  (cytoplasm)
   Genes: GDH3 or GDH1

16. glutamine synthetase, EC 6.3.1.2
   ammonium + ATP + L-glutamate → ADP + H+ + L-glutamine + phosphate  (cytoplasm)
   Genes: GLN1
   Evidence: PMID 9611819

17. asparagine synthase (glutamine-hydrolysing), EC 6.3.5.4
   ATP + H2O + L-aspartate + L-glutamine → AMP + diphosphate + H+ + L-asparagine + L-glutamate  (cytoplasm)
   Genes: ASN2 or ASN1
   Evidence: PMID 9881155
   KEGG R00578

18. L-asparaginase, EC 3.5.1.1
   H2O + L-asparagine → ammonium + L-aspartate  (cytoplasm)
   Genes: ASP1
   Evidence: PMID 8026756

19. adenylosuccinate synthase, EC 6.3.4.4
   GTP + IMP + L-aspartate → adenylo-succinate + GDP + 2 H+ + phosphate  (cytoplasm)
   Genes: ADE12
   KEGG R01135

20. argininosuccinate synthase, EC 6.3.4.5
   ATP + L-aspartate + L-citrulline ⇌ (N(omega)-L-arginino)succinic acid + AMP + diphosphate + H+  (cytoplasm)
   Genes: ARG1
   Evidence: PMID 35347
   KEGG R01954

21. aspartate carbamoyltransferase, EC 2.1.3.2, 6.3.5.5
   carbamoyl phosphate + L-aspartate → H+ + N-carbamoyl-L-aspartate + phosphate  (cytoplasm)
   Genes: URA2
   KEGG R01397

22. carbamoyl-phosphate synthase (glutamine-hydrolysing), EC 2.1.3.2, 6.3.5.5
   2 ATP + bicarbonate + H2O + L-glutamine → 2 ADP + carbamoyl phosphate + 2 H+ + L-glutamate + phosphate  (cytoplasm)
   Genes: URA2 and CPA2 and CPA1
   KEGG R00575

23. glutamate synthase (NADH2), EC 1.4.1.14
   2-oxoglutarate + H+ + L-glutamine + NADH → 2 L-glutamate + NAD  (cytoplasm)
   Genes: GLT1
   Evidence: PMID 9657994
   KEGG R00093

24. glutamine-fructose-6-phosphate transaminase, EC 2.6.1.16
   D-fructose 6-phosphate + L-glutamine → alpha-D-glucosamine 6-phosphate + L-glutamate  (cytoplasm)
   Genes: GFA1
   Evidence: PMID 2656689
   KEGG R00768

25. phosphoribosylpyrophosphate amidotransferase, EC 2.4.2.14
   H2O + L-glutamine + PRPP → 5-phosphoribosylamine + diphosphate + L-glutamate  (cytoplasm)
   Genes: ADE4
   KEGG R01072

26. succinate-semialdehyde dehydrogenase (NADP), EC 1.2.1.16
   H2O + NADP(+) + succinic semialdehyde → 2 H+ + NADPH + succinate  (cytoplasm)
   Genes: UGA2
   Evidence: PMID 11031268
   KEGG R00714

27. L-erythro-4-hydroxyglutamate:2-oxoglutarate aminotransferase, EC 2.6.1.1
   2-oxoglutarate + erythro-4-hydroxy-L-glutamic acid → 4-hydroxy-2-oxoglutarate + L-glutamate  (cytoplasm)
   Genes: AAT2

28. aspartate transaminase, EC 2.6.1.1
   2-oxoglutarate + L-aspartate ⇌ L-glutamate + oxaloacetate  (peroxisome)
   Genes: AAT2
   Evidence: PMID 9288922
   KEGG R00355

29. tyrosine transaminase, EC 2.6.1.1
   3-(4-hydroxyphenyl)pyruvate + L-glutamate → 2-oxoglutarate + L-tyrosine  (peroxisome)
   Genes: AAT2
   KEGG R00734

30. L-erythro-4-hydroxyglutamate:2-oxoglutarate aminotransferase, EC 2.6.1.1
   2-oxoglutarate + erythro-4-hydroxy-L-glutamic acid → 4-hydroxy-2-oxoglutarate + L-glutamate  (peroxisome)
   Genes: AAT2

Genes: PUT2, UGA1, ADE13, ADE12, AGX1, ARG4, ARG1, ASN2, ASN1, URA2, AAT2, AAT1, CPA2, CPA1, GAD1, GDH2, GDH3, GDH1, GLT1, GLN1, GFA1, ALT1, ASP1, ADE4, UGA2

Subsystem: Alanine, aspartate and glutamate metabolism